CMP-8-amino-3,8-dideoxy-D-manno-octulosonate biosynthesis in an organism or community that the file does not name
Subsystem of MAGs_co_1366 (ParkinsonLab/ChickenGIT_modeling), a genome-scale metabolic model of an organism or community that the file does not name. It holds 3 reactions and 2 genes.

- D-Arabinose5-phosphate <=> D-Ribulose5-phosphate in the cytosol. D-arabinose-5-phosphate aldose-ketose-isomerase (EC 5.3.1.13), encoded by MAGs_co_1366_fna17_575_1492. KEGG R01530; MetaNetX MNXR95132.
- H2O + Phosphoenolpyruvate + D-Arabinose5-phosphate => Phosphate + 3-Deoxy-D-manno-octulosonate8-phosphate in the cytosol. phosphoenolpyruvate:D-arabinose-5-phosphate C-(1-carboxyvinyl)transferase (phosphate-hydrolysing, 2-carboxy-2-oxoethyl-forming) (EC 2.5.1.55, 4.1.2.16), encoded by MAGs_co_1366_fna115_1715_906. MetaNetX MNXR100934.
- H2O + 3-Deoxy-D-manno-octulosonate8-phosphate => Phosphate + KDO in the cytosol. 3-Deoxy-D-manno-octulosonate-8-phosphate 8-phosphohydrolase (EC 3.1.3.45), no gene assigned. MetaNetX MNXR108110.

Genes: MAGs_co_1366_fna17_575_1492, MAGs_co_1366_fna115_1715_906